Cardiolipin Biosynthesis CL(19:1(9Z)/15:0/19:1(9Z)/15:0) (SMP0671629)

Organism: Escherichia coli O6:H1 (strain CFT073 / ATCC 700928 / UPEC)
Category: Metabolite Pathway / Metabolic

Summary:
Phospholipids are membrane components in E. coli. The major phospholipids of E. coli are phosphatidylethanolamine, phosphatidylglycerol, and cardiolipin. All phospholipids contain sn-glycerol-3-phosphate esterified with fatty acids at the sn-1 and sn-2 positions. The reaction starts from a glycerone phosphate (dihydroxyacetone phosphate) produced in glycolysis. The glycerone phosphate is transformed into an sn-glycerol 3-phosphate (glycerol 3 phosphate) by NADPH-driven glycerol-3-phosphate dehydrogenase. sn-Glycerol 3-phosphate is transformed to a 1-acyl-sn-glycerol 3-phosphate (lysophosphatidic acid). This can be achieved by an sn-glycerol-3-phosphate acyltransferase that interacts either with a long-chain acyl-CoA or with an acyl-[acp]. The 1-acyl-sn-glycerol 3-phosphate is transformed into a 1,2-diacyl-sn-glycerol 3-phosphate (phosphatidic acid) through a 1-acylglycerol-3-phosphate O-acyltransferase. This compound is then converted into a CPD-diacylglycerol through a CTP phosphatidate cytididyltransferase. CPD-diacylglycerol can be transformed either into an L-1-phosphatidylserine or an L-1-phosphatidylglycerol-phosphate through a phosphatidylserine synthase or a phosphatidylglycerophosphate synthase, respectively. The L-1-phosphatidylserine transforms into L-1-phosphatidylethanolamine through a phosphatidylserine decarboxylase. On the other hand, L-1-phosphatidylglycerol-phosphate gets transformed into an L-1-phosphatidyl-glycerol through a phosphatidylglycerophosphatase. These 2 products combine to produce a cardiolipin and an ethanolamine. The L-1 phosphatidyl-glycerol can also interact with cardiolipin synthase resulting in a glycerol and a cardiolipin.

References:
PMID 8041620, PMID 9278503, PMID 16738553, PMID 10074094, PMID 6251087, PMID 6997313, PMID 1557036, PMID 2995358, PMID 2002065, PMID 9205837, PMID 3042771, PMID 7610040, PMID 3003065, PMID 8195097, PMID 9097040, PMID 2846511, PMID 8940025